One subsystem of Genome-scale model of Yarrowia lipolytica W29 (yhong075-sketch/iyali26_gem), a genome-scale metabolic model of Yarrowia lipolytica: 6 reactions and 1 gene.

- H2O + leukotriene A4 ⇌ (5S,6S)-di-HETE in the cytoplasm. leukotriene A4 hydrolase (EC 3.3.2.10, 3.4.11.-), encoded by COBRAProtein477.
- H2O + leukotriene A4 ⇌ (5S,6S)-di-HETE in the nucleus. leukotriene A4 hydrolase (EC 3.3.2.10, 3.4.11.-), encoded by COBRAProtein477.
- H2O + leukotriene A4 ⇌ Delta(6)-trans,Delta(8)-cis-leukotriene B4 in the cytoplasm. leukotriene A4 hydrolase (EC 3.3.2.10, 3.4.11.-), encoded by COBRAProtein477.
- H2O + leukotriene A4 ⇌ Delta(6)-trans,Delta(8)-cis-leukotriene B4 in the nucleus. leukotriene A4 hydrolase (EC 3.3.2.10, 3.4.11.-), encoded by COBRAProtein477.
- H2O + leukotriene A4 ⇌ leukotriene B4 in the cytoplasm. leukotriene A4 hydrolase (EC 3.3.2.6, 3.3.2.10, 3.4.11.-), encoded by COBRAProtein477.
- H2O + leukotriene A4 ⇌ leukotriene B4 in the nucleus. leukotriene A4 hydrolase (EC 3.3.2.6, 3.3.2.10, 3.4.11.-), encoded by COBRAProtein477.

Subsystem: Arachidonic acid metabolism